One subsystem of Fluoroquinolone-degrading microbial community (Dengtongchu/Community_gsmm), a genome-scale metabolic model of an organism or community that the file does not name: 3 reactions and 3 genes.
The model file names no subsystems; reactions are grouped by the subsystem or pathway that their identifiers have in BiGG, VMH, KEGG or MetaCyc, so a group may be only a fragment of its pathway.

- D-Lactate + Ubiquinone-8 → Pyruvate + Ubiquinol-8 in the cytosol. D-lactate dehydrogenase, encoded by G_MEX5218575_1.
- D-Lactate + Ubiquinone-8 → Pyruvate + Ubiquinol-8 in the cytosol. D-lactate dehydrogenase, encoded by G_MEX5213529_1.
- D-Lactate + Ubiquinone-8 → Pyruvate + Ubiquinol-8 in the cytosol. D-lactate dehydrogenase, encoded by G_MEX5281941_1.

Genes: G_MEX5218575_1, G_MEX5213529_1, G_MEX5281941_1

Subsystem: superpathway of methylglyoxal degradation